Exchange and demand reactions in Mycoplasma bovoculi M165 69
Subsystem of EMBL GEMs Mycoplasma bovoculi M165 69, a genome-scale metabolic model of Mycoplasma bovoculi M165 69. It holds 73 reactions.

Boundary reactions, extracellular space, both ways: D-Glucose; H2O; H+; L-Leucine; 4-Aminobenzoate; L-Alanine; Chloride; 6-Phospho-D-gluconate; Acetaldehyde; Phosphate; Riboflavin; Ammonium; L-Malate; L-Asparagine; L-Glutamine; L-Threonine; L-Arginine; AMP; Cys-Gly; L-Lysine; Ornithine; L-Phenylalanine; Potassium; Butyrate (n-C4:0); Benzoate; Calcium; Magnesium; Mn2+; Co2+; Zinc; Cold adapted KDO(2)-lipid (A); CO2; Coenzyme A; Cu2+; O2; Deoxyinosine; DTMP; Fe2+; Folate; D-Fructose; Fumarate; D-Glucose 1-phosphate; Glycerophosphoglycerol; Galactitol; D-Glucosamine; D-Glyceraldehyde; Glycolate; Glycerol; Guanine; Hydrogen sulfide; L-Histidine; L-Isoleucine; L-Lactate; D-Mannose 1-phosphate; D-Mannose 6-phosphate; D-Mannose; L-Methionine; Undecaprenyl-diphospho-N-acetylmuramoyl-(N-acetylglucosamine)-L-ala-D-glu-meso-2,6-diaminopimeloyl-D-ala-D-ala; Nicotinate; NMN; Phthiocerol dimycocerosate A (Mtb); L-Prolinylglycine; Putrescine; Sulfate; L-Tryptophan; L-Tyrosine; L-Valine; D-Ribose; Sulfur; Thiamin; Thymine; Uracil; Xanthine.